Exchange and demand reactions in an organism or community that the file does not name
Subsystem of Cecum.out.p_ctg.gfa.seq.fa.len.linear.fa.bin.684 (ParkinsonLab/ChickenGIT_modeling), a genome-scale metabolic model of an organism or community that the file does not name. It holds 124 reactions.

Boundary reactions, extracellular space, both ways: H2O; Glycine; Phosphate; D-Glucose; Zn2+; Co2+; Ni2+; fe3; H+; Ca2+; Cu2+; Fe2+; D-Fructose; K+; LACT; Na+; NH3; H2S; Cl-; Mg; Sulfate; Mn2+; L-Tryptophan; L-Histidine; L-Serine; L-Arginine; Chorismate; L-Cysteine; L-Leucine; L-Lysine; L-Methionine; L-Proline; L-Threonine; L-Tyrosine; PAN; Thiamin; Riboflavin.
Boundary reactions, extracellular space, leaves the system: Taurocholate; Taurine; Cholate; Glycochenodeoxycholate; Chenodiol; Taurochenodeoxycholate; Glycocholate; Choline; D-Ribose; Galactose; Xylose; Maltose; L-Arabinose; Cytidine; Guanosine; Inosine; Adenosine; Cd2+; CELB; GLUM; L-Inositol; Amylotriose; D-Mannitol; Puromycin; L-Rhamnose; Xanthosine; L-Fucose; L-Alanine; Deoxyguanosine; Hg2+; Maltotetraose; Pb; D-Arabinose; Maltoheptaose; TRHL; Maltodextrin; D-Mannose; Stachyose; Deoxycholate; beta-Lactose; Lacto-N-biose; starch (n=27, 3xalpha1-6, 23xalpha1-4)-e0; Maltooctaose-e0; Maltotridecaose-e0; starch (n=19, 3xalpha1-6, 15xalpha1-4)-e0; Maltohexaose-e0; Maltoundecaose-e0; (5beta,7alpha,12alpha)-7,12-dihydroxy-3-oxocholan-24-oate; (3beta,5beta,7alpha,12alpha)-3,7,12-trihydroxycholan-24-oate; Cellulose-e0; CO2; O2; 5-Methylthio-D-ribose; Acetate; Propionate; Urea; (R)-1,2-Propanediol; 1,2-Propanediol; Acetaldehyde; HCN; DMSO; Methyl sulfide; Ethanol; Formaldehyde; D-Glyceraldehyde; H2O2; H2; indol; Molybdate; Nitrous oxide; NO; Propanal; (CH3)3NO; MTTL; Methane; CO; Methanol; N2; hn; n-Butanol; Acetone; 1,3-Propanediol; Pyruvate; Sorbitol; Pantoate.
Boundary reactions, cytosol, leaves the system: p-Cresol; Biomass.